A KEGG organism pathway
Organism: Ictalurus furcatus (blue catfish) (Eukaryotes > Animals > Fishes > Siluriformes) (part 9 of 14)
Projected from a reference pathway through KEGG orthologs, so not all of it need apply to this organism.

[Further reactions]
* Tetrahydrofolate <=> 10-Formyltetrahydrofolate. 10-Formyltetrahydrofolate + NADP+ + H2O <=> Tetrahydrofolate + CO2 + NADPH + H+ (R00941, EC 1.5.1.6). Catalysed by formyltetrahydrofolate dehydrogenase: aldh1l1 (128614746), aldh1l2 (128623462).
* 5,10-Methylenetetrahydrofolate <=> 5-Methyltetrahydrofolate. 5-Methyltetrahydrofolate + NADP+ <=> 5,10-Methylenetetrahydrofolate + NADPH + H+ (R01224, EC 1.5.1.53). Catalysed by methylenetetrahydrofolate reductase (NADPH): mthfr (128607571).
* Tetrahydrofolate <=> Folinic acid. Folinic acid + L-Glutamate <=> Tetrahydrofolate + N-Formyl-L-glutamate (R03189, EC 2.1.2.5). Catalysed by glutamate formiminotransferase / formiminotetrahydrofolate cyclodeaminase: ftcd.
* Folinic acid <=> 5,10-Methenyltetrahydrofolate. ATP + Folinic acid + H+ <=> ADP + Orthophosphate + 5,10-Methenyltetrahydrofolate (R02301, EC 6.3.3.2). Catalysed by 5-formyltetrahydrofolate cyclo-ligase: mthfs (128613948).
* 5,10-Methenyltetrahydrofolate <=> 5-Formiminotetrahydrofolate. 5-Formiminotetrahydrofolate + H+ <=> 5,10-Methenyltetrahydrofolate + Ammonia (R02302, EC 4.3.1.4). Catalysed by glutamate formiminotransferase / formiminotetrahydrofolate cyclodeaminase: ftcd.
* Tetrahydrofolate <=> 10-Formyltetrahydrofolate. L-Methionyl-tRNA + 10-Formyltetrahydrofolate <=> Tetrahydrofolate + N-Formylmethionyl-tRNA (R03940, EC 2.1.2.9). Catalysed by methionyl-tRNA formyltransferase: mtfmt (128602615).
* Tetrahydrofolate <=> 5,10-Methenyltetrahydrofolate. 5'-Phosphoribosylglycinamide + 5,10-Methenyltetrahydrofolate + H2O <=> 5'-Phosphoribosyl-N-formylglycinamide + Tetrahydrofolate (R04326, EC 2.1.2.2). Catalysed by phosphoribosylamine--glycine ligase / phosphoribosylglycinamide formyltransferase / phosphoribosylformylglycinamidine cyclo-ligase: 128602443.
* Folate <=> Tetrahydrofolate. Tetrahydrofolate + 2 NADP+ <=> Folate + 2 NADPH + 2 H+ (R00940, EC 1.5.1.3). Catalysed by dihydrofolate reductase: dhfr, zgc:153031.
* Dihydrofolate <=> Folate. Dihydrofolate + NADP+ <=> Folate + NADPH + H+ (R02236, EC 1.5.1.3). Catalysed by dihydrofolate reductase: dhfr, zgc:153031.
* L-Methionine <=> 4-Methylthio-2-oxobutanoic acid. L-Methionine + H2O + Oxygen <=> 4-Methylthio-2-oxobutanoic acid + Ammonia + Hydrogen peroxide (R00648, EC 1.4.3.2). Catalysed by L-amino-acid oxidase: il4i1.
* Methanethiol <=> Hydrogen sulfide. Methanethiol + Oxygen + H2O <=> Hydrogen sulfide + Formaldehyde + Hydrogen peroxide (R01851, EC 1.8.3.4). Catalysed by methanethiol oxidase: selenbp1 (128613646).
* Thiosulfate <=> Sulfite. Thiosulfate + Cyanide ion <=> Sulfite + Thiocyanate (R01931, EC 2.8.1.1). Catalysed by thiosulfate/3-mercaptopyruvate sulfurtransferase: 128615598, 128615601.
* ADP <=> AMP. ADP + H2O <=> AMP + Orthophosphate (R00122, EC 3.6.1.5). Catalysed by apyrase: entpd3, entpd8, entpd1.
* AMP <=> Adenosine. ATP + Adenosine <=> ADP + AMP (R00185, EC 2.7.1.20). Catalysed by adenosine kinase: adka (128605800), adkb (128616823).
* Adenosine <=> Adenine. Adenosine + Orthophosphate <=> Adenine + alpha-D-Ribose 1-phosphate (R01561, EC 2.4.2.1). Catalysed by purine-nucleoside phosphorylase: pnp6, pnp5a, pnp4b, 128624442, pnp4a; purine-nucleoside/S-methyl-5'-thioadenosine phosphorylase / adenosine deaminase: lacc1.
* AMP <=> Adenine. AMP + Diphosphate <=> Adenine + 5-Phospho-alpha-D-ribose 1-diphosphate (R00190, EC 2.4.2.7). Catalysed by adenine phosphoribosyltransferase: aprt (128602806).
* P1,P4-Bis(5'-adenosyl)tetraphosphate <=> ATP. P1,P4-Bis(5'-adenosyl)tetraphosphate + H2O <=> ATP + AMP (R00184, EC 3.6.1.17). Catalysed by bis(5'-nucleosidyl)-tetraphosphatase: nudt2 (128622281).
* ATP <=> AMP. ATP + H2O <=> AMP + Diphosphate (R00087, EC 3.6.1.9). Catalysed by ectonucleotide pyrophosphatase/phosphodiesterase family member 1/3: 128617917, enpp1.
* ATP <=> 3',5'-Cyclic AMP. ATP <=> 3',5'-Cyclic AMP + Diphosphate (R00089, EC 4.6.1.1). Catalysed by adenylate cyclase 1: adcy1a; adenylate cyclase 2: adcy2a, adcy2b; adenylate cyclase 3: adcy3a, 128616515; adenylate cyclase 5: adcy5; adenylate cyclase 6: adcy6b; adenylate cyclase 7: adcy7; adenylate cyclase 8: si:dkey-206f10.1, adcy8; adenylate cyclase 9: adcy9a; adenylate cyclase 10: 128601423.
* 3',5'-Cyclic AMP <=> AMP. 3',5'-Cyclic AMP + H2O <=> AMP (R00191, EC 3.1.4.17, 3.1.4.53). Catalysed by cAMP-specific phosphodiesterase 4: pde4a (128600114), pde4d (128608088), pde4bb (128609806), pde4cb (128614251), pde4ba (128614880), 128620370; cGMP-inhibited 3',5'-cyclic phosphodiesterase B: pde3b; dual 3',5'-cyclic-AMP and -GMP phosphodiesterase 11: pde11a, pde11al; calcium/calmodulin-dependent 3',5'-cyclic nucleotide phosphodiesterase: pde1ca, pde1a, pde1cb, 128625198; high affinity cAMP-specific 3',5'-cyclic phosphodiesterase 7: pde7a (128599564); high affinity cAMP-specific and IBMX-insensitive 3',5'-cyclic phosphodiesterase 8: pde8a (128607143); cAMP and cAMP-inhibited cGMP 3',5'-cyclic phosphodiesterase 10: pde10a; cGMP-inhibited 3',5'-cyclic phosphodiesterase A: pde3a.
* dATP <=> dADP. dATP + Pyruvate <=> dADP + Phosphoenolpyruvate (R01138, EC 2.7.1.40). Catalysed by pyruvate kinase: pkma, pkmb.
* dADP <=> dAMP. ATP + dAMP <=> ADP + dADP (R01547, EC 2.7.4.3). Catalysed by adenylate kinase: ak5l, ak2, ak1, ak5, 128612373, 128612375, ak4, ak8; adenylate kinase: ak6; adenylate/nucleoside-diphosphate kinase: ak9.
* dAMP <=> Deoxyadenosine. dAMP + H2O <=> Deoxyadenosine + Orthophosphate (R02088, EC 3.1.3.5, 3.1.3.89). Catalysed by 5'-nucleotidase: nt5c1aa, nt5c1bb, 128601191, nt5c2b, nt5c2a, nt5c1ab, 128617272, nt5c2l1; 5'-deoxynucleotidase: hddc2; 5'-nucleotidase: nt5e.
* Deoxyadenosine <=> Deoxyinosine. Deoxyadenosine + H2O <=> Deoxyinosine + Ammonia (R02556, EC 3.5.4.4). Catalysed by adenosine deaminase CECR1: ada2a, ada2b.
* Deoxyadenosine <=> Adenine. Deoxyadenosine + Orthophosphate <=> Adenine + 2-Deoxy-D-ribose 1-phosphate (R02557, EC 2.4.2.1). Catalysed by purine-nucleoside phosphorylase: pnp6, pnp5a, pnp4b, 128624442, pnp4a.
* dAMP <=> Deoxyadenosine. ATP + Deoxyadenosine <=> ADP + dAMP (R02089, EC 2.7.1.76). Catalysed by deoxycitidine/deoxyadenosine/deoxyguanosine kinase: zgc:110540, dck.
* Sulfite <=> Sulfate. Sulfite + Oxygen + H2O <=> Sulfate + Hydrogen peroxide (R00533, EC 1.8.3.1). Catalysed by sulfite oxidase: suox (128624793).
* Hydrogen sulfide <=> S-Sulfanylglutathione. Hydrogen sulfide + Glutathione + Quinone <=> S-Sulfanylglutathione + Hydroquinone (R11929, EC 1.8.5.8). Catalysed by eukaryotic sulfide quinone oxidoreductase: sqor (128618588).
* Cob(I)yrinate a,c diamide <=> Adenosyl cobyrinate a,c diamide. Cob(I)yrinate a,c diamide + ATP <=> Adenosyl cobyrinate a,c diamide + Triphosphate (R05220, EC 2.5.1.17). Catalysed by cob(I)alamin adenosyltransferase: mmab.
* 1-(5'-Phosphoribosyl)-5-amino-4-imidazolecarboxamide <=> 5-Amino-4-imidazolecarboxyamide. 1-(5'-Phosphoribosyl)-5-amino-4-imidazolecarboxamide + Diphosphate <=> 5-Amino-4-imidazolecarboxyamide + 5-Phospho-alpha-D-ribose 1-diphosphate (R04378, EC 2.4.2.7). Catalysed by adenine phosphoribosyltransferase: aprt.
* Hypoxanthine <=> Deoxyinosine. Deoxyinosine + Orthophosphate <=> Hypoxanthine + 2-Deoxy-D-ribose 1-phosphate (R02748, EC 2.4.2.1). Catalysed by purine-nucleoside phosphorylase: pnp6, pnp5a, pnp4b, 128624442, pnp4a.
* IMP <=> Hypoxanthine. IMP + Diphosphate <=> Hypoxanthine + 5-Phospho-alpha-D-ribose 1-diphosphate (R01132, EC 2.4.2.8). Catalysed by hypoxanthine phosphoribosyltransferase: 128611112, hprt1, hprt1l.
* IMP <=> GMP. IMP + Ammonia + NADP+ <=> GMP + NADPH + H+ (R01134, EC 1.7.1.7). Catalysed by GMP reductase: gmpr (128600237), 128610265, 128610266, 128610267, 128610268.
* Dimethylallyl diphosphate <=> tRNA containing 6-isopentenyladenosine. Dimethylallyl diphosphate + tRNA adenine <=> Diphosphate + tRNA containing 6-isopentenyladenosine (R01122, EC 2.5.1.75). Catalysed by tRNA dimethylallyltransferase: trit1 (128600197).
* 3-Methyl-2-oxobutanoic acid <=> [Dihydrolipoyllysine-residue (2-methylpropanoyl)transferase] S-(2-methylpropanoyl)dihydrolipoyllysine. 3-Methyl-2-oxobutanoic acid + Enzyme N6-(lipoyl)lysine <=> [Dihydrolipoyllysine-residue (2-methylpropanoyl)transferase] S-(2-methylpropanoyl)dihydrolipoyllysine + CO2 (R01701, EC 1.2.4.4). Catalysed by 2-oxoisovalerate dehydrogenase E1 component subunit alpha: bckdha; 2-oxoisovalerate dehydrogenase E1 component subunit beta: bckdhb.
* 2-Oxobutanoate <=> 2-(alpha-Hydroxypropyl)thiamine diphosphate. 2-Oxobutanoate + Thiamin diphosphate <=> 2-(alpha-Hydroxypropyl)thiamine diphosphate + CO2 (R10996, EC 1.2.4.4). Catalysed by 2-oxoisovalerate dehydrogenase E1 component subunit alpha: bckdha; 2-oxoisovalerate dehydrogenase E1 component subunit beta: bckdhb.
* 2-(alpha-Hydroxypropyl)thiamine diphosphate <=> Enzyme N6-(S-propyldihydrolipoyl)lysine. 2-(alpha-Hydroxypropyl)thiamine diphosphate + Enzyme N6-(lipoyl)lysine <=> Enzyme N6-(S-propyldihydrolipoyl)lysine + Thiamin diphosphate (R10997, EC 1.2.4.4). Catalysed by 2-oxoisovalerate dehydrogenase E1 component subunit alpha: bckdha; 2-oxoisovalerate dehydrogenase E1 component subunit beta: bckdhb.
* (S)-3-Methyl-2-oxopentanoic acid <=> [Dihydrolipoyllysine-residue (2-methylpropanoyl)transferase] S-(2-methylbutanoyl)dihydrolipoyllysine. (S)-3-Methyl-2-oxopentanoic acid + Enzyme N6-(lipoyl)lysine <=> [Dihydrolipoyllysine-residue (2-methylpropanoyl)transferase] S-(2-methylbutanoyl)dihydrolipoyllysine + CO2 (R04225, EC 1.2.4.4). Catalysed by 2-oxoisovalerate dehydrogenase E1 component subunit alpha: bckdha; 2-oxoisovalerate dehydrogenase E1 component subunit beta: bckdhb.
* (S)-2-Methylbutanoyl-CoA <=> [Dihydrolipoyllysine-residue (2-methylpropanoyl)transferase] S-(2-methylbutanoyl)dihydrolipoyllysine. (S)-2-Methylbutanoyl-CoA + Enzyme N6-(dihydrolipoyl)lysine <=> CoA + [Dihydrolipoyllysine-residue (2-methylpropanoyl)transferase] S-(2-methylbutanoyl)dihydrolipoyllysine (R03174, EC 2.3.1.168). Catalysed by 2-oxoisovalerate dehydrogenase E2 component (dihydrolipoyl transacylase): 128609685, dbt.
* alpha-D-Glucose <=> D-Fructose (R00878, EC 5.3.1.5). Catalysed by xylose isomerase: 128599567.
* D-Fructose <=> D-Fructose 6-phosphate. ATP + D-Fructose <=> ADP + D-Fructose 6-phosphate (R00760, EC 2.7.1.1). Catalysed by hexokinase: hk1, 128605927, hk2.
* D-Fructose <=> D-Fructose 1-phosphate. ATP + D-Fructose <=> ADP + D-Fructose 1-phosphate (R00866, EC 2.7.1.3). Catalysed by ketohexokinase: khk (128612285).
* D-Fructose 1-phosphate <=> Glycerone phosphate. D-Fructose 1-phosphate <=> Glycerone phosphate + D-Glyceraldehyde (R02568, EC 4.1.2.13). Catalysed by fructose-bisphosphate aldolase, class I: aldob, aldoab, aldoca, aldocb.
* alpha-D-Glucose <=> beta-D-Glucose (R01602, EC 5.1.3.3). Catalysed by aldose 1-epimerase: galm.
* beta-D-Glucose <=> beta-D-Glucose 6-phosphate. ATP + beta-D-Glucose <=> ADP + beta-D-Glucose 6-phosphate (R01600, EC 2.7.1.1, 2.7.1.2). Catalysed by hexokinase: hk1, 128605927, hk2; glucokinase: gck.
* beta-D-Glucose <=> beta-D-Glucose 6-phosphate. beta-D-Glucose + ADP <=> beta-D-Glucose 6-phosphate + AMP (R09086, EC 2.7.1.147). Catalysed by ADP-dependent glucokinase: adpgk2, adpgk.
* alpha-D-Glucose <=> Dextrin. Dextrin + H2O <=> D-Glucose + Dextrin (R01791, EC 3.2.1.3). Catalysed by maltase-glucoamylase: si (128606897).
* alpha-D-Glucose 6-phosphate <=> alpha-D-Glucose. alpha-D-Glucose 6-phosphate + H2O <=> alpha-D-Glucose + Orthophosphate (R01788, EC 3.1.3.9). Catalysed by glucose-6-phosphatase: g6pc3 (128616715), g6pc1a.2 (128617030), g6pc1a.1 (128617095).
* (Man)1 (Ser/Thr)1 <=> (GlcNAc)1 (Man)1 (Ser/Thr)1. UDP-N-acetyl-D-glucosamine + G13027 <=> UDP + G13026 (R07619, EC 2.4.1.-). Catalysed by beta-1,2-N-acetylglucosaminyltransferase: pomgnt1 (128614902).
* (GlcNAc)1 (Man)1 (Ser/Thr)1 <=> (GlcNAc)2 (Man)1 (Ser/Thr)1. UDP-N-acetyl-D-glucosamine + G13026 <=> UDP + G13028 (R07621, EC 2.4.1.-). Catalysed by mannosyl alpha-1,6-glycoprotein beta-1,6-N-acetyl-glucosaminyltransferase, isozyme B: 128615767.
* CTP <=> CMP. CTP + H2O <=> CMP + Diphosphate (R00515, EC 3.6.1.9, 3.6.1.-). Catalysed by ectonucleotide pyrophosphatase/phosphodiesterase family member 1/3: 128617917, enpp1; putative bifunctional nucleoside triphosphate pyrophosphatase / methyltransferase: asmtl (128608763).
* CMP <=> Cytidine. CMP + H2O <=> Cytidine + Orthophosphate (R00511, EC 3.1.3.5, 3.1.3.91). Catalysed by 5'-nucleotidase: nt5c1aa, nt5c1bb, 128601191, nt5c2b, nt5c2a, nt5c1ab, 128617272, nt5c2l1; 5'-nucleotidase: nt5e; 7-methylguanosine nucleotidase: 128616779, 128616885, 128617186, 128617187, 128617195, nt5c3a (128623979).
* Cytidine <=> Uridine. Cytidine + H2O <=> Uridine + Ammonia (R01878, EC 3.5.4.5). Catalysed by cytidine deaminase: zgc:103586 (128610093), cdaa (128619220), cdab (128624969).
* Malonate <=> Malonyl-CoA. ATP + Malonate + CoA <=> AMP + Diphosphate + Malonyl-CoA (R12300, EC 6.2.1.76, 6.2.1.-). Catalysed by malonyl-CoA/methylmalonyl-CoA synthetase: acsf3.
* Uracil <=> Pseudouridine 5'-phosphate. Uracil + D-Ribose 5-phosphate <=> Pseudouridine 5'-phosphate + H2O (R01055, EC 4.2.1.70). Catalysed by pseudouridylate synthase / pseudouridine kinase: zgc:136858 (128611582).
* CMP <=> Cytidine. ATP + Cytidine <=> ADP + CMP (R00513, EC 2.7.1.48). Catalysed by uridine kinase: uck2a (128607957), uck2b (128609744), uckl1b (128619453), si:ch211-243j20.2 (128621699), uck1 (128622651).
* CMP <=> Cytidine. UTP + Cytidine <=> UDP + CMP (R00516). Catalysed by uridine kinase: uck2a, uck2b, uckl1b, si:ch211-243j20.2, uck1.
* CMP <=> Cytidine. GTP + Cytidine <=> GDP + CMP (R00517, EC 2.7.1.48). Catalysed by uridine kinase: uck2a, uck2b, uckl1b, si:ch211-243j20.2, uck1.
* CMP <=> Cytidine. dATP + Cytidine <=> dADP + CMP (R01548). Catalysed by uridine kinase: uck2a, uck2b, uckl1b, si:ch211-243j20.2, uck1.
* CMP <=> Cytidine. dGTP + Cytidine <=> dGDP + CMP (R02091). Catalysed by uridine kinase: uck2a, uck2b, uckl1b, si:ch211-243j20.2, uck1.
* CMP <=> Cytidine. dCTP + Cytidine <=> dCDP + CMP (R02371). Catalysed by uridine kinase: uck2a, uck2b, uckl1b, si:ch211-243j20.2, uck1.
* CMP <=> Cytidine. dUTP + Cytidine <=> dUDP + CMP (R02372). Catalysed by uridine kinase: uck2a, uck2b, uckl1b, si:ch211-243j20.2, uck1.
* CTP <=> CDP. CTP + H2O <=> CDP + Orthophosphate (R00569, EC 3.6.1.5). Catalysed by apyrase: entpd3, entpd8, entpd1.
* CDP <=> CMP. ATP + CMP <=> ADP + CDP (R00512, EC 2.7.4.14). Catalysed by UMP-CMP kinase: 128609802, cmpk1; UMP-CMP kinase 2, mitochondrial: cmpk2.
* CDP <=> CMP. CDP + H2O <=> CMP + Orthophosphate (R00514, EC 3.6.1.5). Catalysed by apyrase: entpd3, entpd8, entpd1.
* dCTP <=> dCMP. dCTP + H2O <=> dCMP + Diphosphate (R01668, EC 3.6.1.12). Catalysed by dCTP diphosphatase: dctpp1 (128604132).
* UTP <=> UDP. UTP + H2O <=> UDP + Orthophosphate (R00159, EC 3.6.1.5). Catalysed by apyrase: entpd3, entpd8, entpd1.
* dUDP <=> dUMP. ATP + dUMP <=> ADP + dUDP (R02098, EC 2.7.4.9). Catalysed by dTMP kinase: dtymk.
* dUMP <=> dCMP. dCMP + H2O <=> dUMP + Ammonia (R01663, EC 3.5.4.12). Catalysed by dCMP deaminase: 128606126, 128606127, dctd (128606128).
* L-Lysine + Biotin <=> Biocytin. Biocytin + H2O <=> Biotin + L-Lysine (R01077, EC 3.5.1.12). Catalysed by biotinidase: btd (128600342).
* D-Proline <=> 1-Pyrroline-2-carboxylate. D-Proline + Oxygen <=> 1-Pyrroline-2-carboxylate + Hydrogen peroxide (R02894, EC 1.4.3.3). Catalysed by D-amino-acid oxidase: 128599261.
* Cadaverine <=> 5-Aminopentanal. Cadaverine + H2O + Oxygen <=> 5-Aminopentanal + Ammonia + Hydrogen peroxide (R06740, EC 1.4.3.21). Catalysed by primary-amine oxidase: aoc2 (128603643).
* (S)-2,3,4,5-Tetrahydropyridine-2-carboxylate <=> L-Pipecolate. L-Pipecolate + Oxygen <=> (S)-2,3,4,5-Tetrahydropyridine-2-carboxylate + Hydrogen peroxide (R02204, EC 1.5.3.7). Catalysed by sarcosine oxidase / L-pipecolate oxidase: pipox.
* D-Serine <=> Pyruvate. D-Serine <=> Pyruvate + Ammonia (R00221, EC 4.3.1.18). Catalysed by D-serine ammonia-lyase: zgc:162816 (128613475).
* L-Serine <=> Dehydroalanine. L-Serine <=> Dehydroalanine + H2O (R00590, EC 4.3.1.17). Catalysed by L-serine/L-threonine ammonia-lyase: 128599289, sdsl.
* L-Serine <=> L-Cysteine. L-Serine + Hydrogen sulfide <=> L-Cysteine + H2O (R00891, EC 4.2.1.22). Catalysed by cystathionine beta-synthase: cbsa, 128608454.
* L-Serine <=> 5,10-Methylenetetrahydromethanopterin. L-Serine + 5,6,7,8-Tetrahydromethanopterin <=> 5,10-Methylenetetrahydromethanopterin + Glycine + H2O (R09099, EC 2.1.2.1). Catalysed by glycine hydroxymethyltransferase: 128600223, 128600224, shmt2.
* UDP-N-acetyl-alpha-D-glucosamine <=> Chitin. UDP-N-acetyl-alpha-D-glucosamine + Chitin <=> UDP + Chitin (R02335, EC 2.4.1.16). Catalysed by chitin synthase: chs1 (128604139), 128604141, 128604459, 128606623.
* Chitin <=> N-Acetyl-D-glucosamine. Chitin + H2O <=> N-Acetyl-D-glucosamine + Chitin (R01206, EC 3.2.1.14). Catalysed by chitinase: 128619247, 128619448, 128619505, 128619506, 128619779, 128624996, chia.1 (128625008), 128625204, 128625282.
* N-Acetyl-D-glucosamine <=> N-Acetyl-D-mannosamine (R01207, EC 5.1.3.8). Catalysed by N-acylglucosamine 2-epimerase: renbp (128607539).
* Chitin <=> Chitobiose. Chitin + H2O <=> Chitobiose + Chitin (R02334, EC 3.2.1.14). Catalysed by chitinase: 128619247, 128619448, 128619505, 128619506, 128619779, 128624996, chia.1, 128625204, 128625282.
* Chitobiose <=> N-Acetyl-D-glucosamine. Chitobiose + H2O <=> 2 N-Acetyl-D-glucosamine (R00022, EC 3.2.1.52). Catalysed by hexosaminidase: hexb, hexa.
* Uroporphyrinogen I <=> Coproporphyrinogen I. Uroporphyrinogen I <=> Coproporphyrinogen I + 4 CO2 (R04972, EC 4.1.1.37). Catalysed by uroporphyrinogen decarboxylase: urod.
* Heme <=> Biliverdin. Heme + 3 [Reduced NADPH---hemoprotein reductase] + 3 Oxygen <=> Biliverdin + CO + Fe2+ + 3 [Oxidized NADPH---hemoprotein reductase] + 3 H2O (R00311, EC 1.14.14.18). Catalysed by heme oxygenase 1: hmox1a (128600020), 128615408, 128615409, 128615410; heme oxygenase 2: hmox2b (128625062).
* Heme <=> Cytochrome c. Cytochrome c <=> Apocytochrome c + Heme (R02480, EC 4.4.1.17). Catalysed by cytochrome c heme-lyase: 128611077, 128621507.
* Heme <=> Heme O. Heme + H2O + trans,trans-Farnesyl diphosphate <=> Heme O + Diphosphate (R07411, EC 2.5.1.141). Catalysed by heme o synthase: cox10 (128617149).
* Heme O <=> Heme A. Heme O + H2O + 2 Acceptor <=> Heme A + 2 Reduced acceptor (R07412, EC 1.17.99.9). Catalysed by heme a synthase: cox15 (128604434).
* L-Proline <=> Hydroxyproline. L-Proline + 2-Oxoglutarate + Oxygen <=> Hydroxyproline + Succinate + CO2 (R01252, EC 1.14.11.2). Catalysed by prolyl 4-hydroxylase: p4ha1b (128612384), p4ha1a (128616811), p4ha2 (128622108), 128622195.
* Hydroxyproline <=> L-1-Pyrroline-3-hydroxy-5-carboxylate. Hydroxyproline + NAD+ <=> L-1-Pyrroline-3-hydroxy-5-carboxylate + NADH + H+ (R03291, EC 1.5.1.2). Catalysed by pyrroline-5-carboxylate reductase: pycr1b, pycr3.
* Hydroxyproline <=> L-1-Pyrroline-3-hydroxy-5-carboxylate. Hydroxyproline + NADP+ <=> L-1-Pyrroline-3-hydroxy-5-carboxylate + NADPH + H+ (R03293, EC 1.5.1.2). Catalysed by pyrroline-5-carboxylate reductase: pycr1b, pycr3.
* Hydroxyproline <=> L-1-Pyrroline-3-hydroxy-5-carboxylate. Hydroxyproline + Quinone <=> L-1-Pyrroline-3-hydroxy-5-carboxylate + Hydroquinone (R03295, EC 1.5.5.3). Catalysed by hydroxyproline dehydrogenase: prodh2 (128617398).
* alpha-D-Ribose 1-phosphate <=> D-Ribose 5-phosphate (R01057, EC 5.4.2.2, 5.4.2.7). Catalysed by phosphoglucomutase: 128609815, pgm1; phosphoglucomutase / phosphopentomutase: pgm2.
* UMP <=> UTP. UTP + H2O <=> UMP + Diphosphate (R00662, EC 3.6.1.9, 3.6.1.-). Catalysed by ectonucleotide pyrophosphatase/phosphodiesterase family member 1/3: 128617917, enpp1; putative bifunctional nucleoside triphosphate pyrophosphatase / methyltransferase: asmtl.
* UMP <=> Uridine. UMP + H2O <=> Uridine + Orthophosphate (R00963, EC 3.1.3.5). Catalysed by 5'-nucleotidase: nt5c1aa, nt5c1bb, 128601191, nt5c2b, nt5c2a, nt5c1ab, 128617272, nt5c2l1; 5'-nucleotidase: nt5e.
* UMP <=> Uridine. UTP + Uridine <=> UDP + UMP (R00967). Catalysed by uridine kinase: uck2a, uck2b, uckl1b, si:ch211-243j20.2, uck1.
* UMP <=> Uridine. GTP + Uridine <=> GDP + UMP (R00968, EC 2.7.1.48). Catalysed by uridine kinase: uck2a, uck2b, uckl1b, si:ch211-243j20.2, uck1.
* UMP <=> Uridine. ITP + Uridine <=> IDP + UMP (R00970). Catalysed by uridine kinase: uck2a, uck2b, uckl1b, si:ch211-243j20.2, uck1.
* UMP <=> Uridine. dGTP + Uridine <=> dGDP + UMP (R01880). Catalysed by uridine kinase: uck2a, uck2b, uckl1b, si:ch211-243j20.2, uck1.
* UMP <=> Uridine. dTTP + Uridine <=> dTDP + UMP (R02097). Catalysed by uridine kinase: uck2a, uck2b, uckl1b, si:ch211-243j20.2, uck1.
* UMP <=> Uridine. dCTP + Uridine <=> dCDP + UMP (R02327). Catalysed by uridine kinase: uck2a, uck2b, uckl1b, si:ch211-243j20.2, uck1.
* UMP <=> Uridine. dUTP + Uridine <=> dUDP + UMP (R02332). Catalysed by uridine kinase: uck2a, uck2b, uckl1b, si:ch211-243j20.2, uck1.
* Riboflavin <=> FMN. FMN + H2O <=> Riboflavin + Orthophosphate (R00548, EC 3.1.3.2). Catalysed by tartrate-resistant acid phosphatase type 5: acp5b (128611564), acp5a (128616261); low molecular weight phosphotyrosine protein phosphatase: acp1; lysosomal acid phosphatase: acp2 (128602673).
* FAD <=> FMN. FAD + H2O <=> AMP + FMN (R00160, EC 3.6.1.9). Catalysed by ectonucleotide pyrophosphatase/phosphodiesterase family member 1/3: 128617917, enpp1.
* Thiamin diphosphate <=> Thiamin monophosphate. Thiamin diphosphate + H2O <=> Thiamin monophosphate + Orthophosphate (R00615, EC 3.6.1.15). Catalysed by nucleoside-triphosphatase: ntpcr.
* Thiamin diphosphate <=> Thiamin triphosphate. Thiamin triphosphate + H2O <=> Thiamin diphosphate + Orthophosphate (R00618, EC 3.6.1.28). Catalysed by thiamine-triphosphatase: thtpa (128599819).
* Thiamin diphosphate <=> Thiamin triphosphate. Thiamin diphosphate + ADP <=> Thiamin triphosphate + AMP (R11319, EC 2.7.4.3). Catalysed by adenylate kinase: ak5l, ak2, ak1, ak5, 128612373, 128612375, ak4, ak8.
* 1-Phosphatidyl-D-myo-inositol <=> Inositol 1-phosphate. 1-Phosphatidyl-D-myo-inositol + H2O <=> Inositol 1-phosphate + 1,2-Diacyl-sn-glycerol (R03332, EC 3.1.4.11, 4.6.1.13). Catalysed by phosphatidylinositol phospholipase C, gamma-1: plcg1; 1-phosphatidylinositol phosphodiesterase: si:dkey-152b24.7 (128599929); phosphatidylinositol phospholipase C, delta: plcd1a, plcd3a, plcd4a, plcd4b, plcd3b, plcd1b; phosphatidylinositol phospholipase C, beta: plcb1l, 128601576, plcb3, 128612233, plcb4a, plcb2; phosphatidylinositol phospholipase C, gamma-2: plcg2; phosphatidylinositol phospholipase C, epsilon: plce1; phosphatidylinositol phospholipase C, eta: plch1, plch2a.
* Inositol 1-phosphate <=> myo-Inositol. Inositol 1-phosphate + H2O <=> myo-Inositol + Orthophosphate (R01185, EC 3.1.3.25). Catalysed by myo-inositol-1(or 4)-monophosphatase: impa2, impa1.
* myo-Inositol + CDP-diacylglycerol <=> 1-Phosphatidyl-D-myo-inositol. CDP-diacylglycerol + myo-Inositol <=> CMP + 1-Phosphatidyl-D-myo-inositol (R01802, EC 2.7.8.11). Catalysed by CDP-diacylglycerol--inositol 3-phosphatidyltransferase: cdipt (128601130).
* 1-Phosphatidyl-D-myo-inositol <=> 1-Phosphatidyl-1D-myo-inositol 3-phosphate. ATP + 1-Phosphatidyl-D-myo-inositol <=> ADP + 1-Phosphatidyl-1D-myo-inositol 3-phosphate (R03362, EC 2.7.1.137, 2.7.1.154). Catalysed by phosphatidylinositol 3-kinase: pik3c3 (128610292); phosphatidylinositol-4-phosphate 3-kinase: pik3c2a (128606819), pik3c2b (128624825).
* 1-Phosphatidyl-D-myo-inositol <=> 1-Phosphatidyl-1D-myo-inositol 3-phosphate. 1-Phosphatidyl-1D-myo-inositol 3-phosphate + H2O <=> 1-Phosphatidyl-D-myo-inositol + Orthophosphate (R03363, EC 3.1.3.64, 3.1.3.67). Catalysed by myotubularin: mtm1 (128610030); phosphatidylinositol-3,4,5-trisphosphate 3-phosphatase and dual-specificity protein phosphatase PTEN: ptena (128612336), ptenb (128616526).
* 1-Phosphatidyl-D-myo-inositol <=> 1-Phosphatidyl-1D-myo-inositol 4-phosphate. 1-Phosphatidyl-1D-myo-inositol 4-phosphate + H2O <=> 1-Phosphatidyl-D-myo-inositol + Orthophosphate (R11680, EC 3.1.3.-). Catalysed by phosphatidylinositol 4-phosphatase: sacm1lb (128599536), sacm1la (128615826); phosphatidylinositol 4-phosphatase: inpp5f (128605782).
* 1-Phosphatidyl-1D-myo-inositol 4-phosphate <=> 1-Phosphatidyl-D-myo-inositol 4,5-bisphosphate. 1-Phosphatidyl-D-myo-inositol 4,5-bisphosphate + H2O <=> 1-Phosphatidyl-1D-myo-inositol 4-phosphate + Orthophosphate (R04404, EC 3.1.3.36). Catalysed by inositol polyphosphate 5-phosphatase INPP5B/F: ocrl (128611164), inpp5b (128611969); inositol polyphosphate 5-phosphatase INPP5E: 128603530, inpp5e (128625665); synaptojanin: synj1 (128620013).
* 1-Phosphatidyl-1D-myo-inositol 4-phosphate <=> 1-Phosphatidyl-1D-myo-inositol 3,4-bisphosphate. ATP + 1-Phosphatidyl-1D-myo-inositol 4-phosphate <=> ADP + 1-Phosphatidyl-1D-myo-inositol 3,4-bisphosphate (R05795, EC 2.7.1.154). Catalysed by phosphatidylinositol-4-phosphate 3-kinase: pik3c2a, pik3c2b.
* 1-Phosphatidyl-1D-myo-inositol 3,4-bisphosphate <=> 1-Phosphatidyl-1D-myo-inositol 3-phosphate. 1-Phosphatidyl-1D-myo-inositol 3,4-bisphosphate + H2O <=> 1-Phosphatidyl-1D-myo-inositol 3-phosphate + Orthophosphate (R07299, EC 3.1.3.66). Catalysed by inositol polyphosphate-4-phosphatase: inpp4b, inpp4aa, inpp4ab.
* (GlcN)1 (Ino(acyl)-P)1 (Man)4 (EtN)1 (P)1 <=> (GlcN)1 (Ino(acyl)-P)1 (Man)4 (EtN)2 (P)2. Phosphatidylethanolamine + G00140 <=> 1,2-Diacyl-sn-glycerol + G00141 (R05923, EC 2.7.-.-). Catalysed by GPI ethanolamine phosphate transferase 2/3 subunit F: pigf; GPI ethanolamine phosphate transferase 3 subunit O: pigo.
* (GlcN)1 (Ino(acyl)-P)1 (Man)4 (EtN)2 (P)2 <=> (GlcN)1 (Ino(acyl)-P)1 (Man)4 (EtN)3 (P)3. Phosphatidylethanolamine + G00141 <=> 1,2-Diacyl-sn-glycerol + G00151 (R05924, EC 2.7.-.-). Catalysed by GPI ethanolamine phosphate transferase 2/3 subunit F: pigf; ethanolamine phosphate transferase 2 subunit G: pigg.
* Menaquinone <=> Menaquinol. Menaquinone + H+ + NADH <=> Menaquinol + NAD+ (R02964, EC 1.6.5.2). Catalysed by NAD(P)H dehydrogenase (quinone): nqo1 (128613466).
* 2-Polyprenyl-6-methoxyphenol <=> 2-Polyprenyl-6-methoxy-1,4-benzoquinone. 2-Polyprenyl-6-methoxyphenol + Oxygen <=> 2-Polyprenyl-6-methoxy-1,4-benzoquinone + H2O (R08773, EC 1.14.13.-). Catalysed by 4-hydroxy-3-polyprenylbenzoate 5-hydroxylase / 2-methoxy-6-polyprenylphenol 4-hydroxylase: coq6.
* 2-Polyprenyl-6-methoxy-1,4-benzoquinone <=> 2-Polyprenyl-3-methyl-6-methoxy-1,4-benzoquinone. 2-Polyprenyl-6-methoxy-1,4-benzoquinone + S-Adenosyl-L-methionine <=> 2-Polyprenyl-3-methyl-6-methoxy-1,4-benzoquinone + S-Adenosyl-L-homocysteine (R08774). Catalysed by 2-methoxy-6-polyprenyl-1,4-benzoquinol methylase: coq5.
* 2-Polyprenyl-3-methyl-6-methoxy-1,4-benzoquinone <=> 2-Polyprenyl-3-methyl-5-hydroxy-6-methoxy-1,4-benzoquinone. 2-Polyprenyl-3-methyl-6-methoxy-1,4-benzoquinone + Reduced acceptor + Oxygen <=> 2-Polyprenyl-3-methyl-5-hydroxy-6-methoxy-1,4-benzoquinone + Acceptor + H2O (R08775, EC 1.14.13.-). Catalysed by 3-demethoxyubiquinol 3-hydroxylase: coq7.
* L-Homocysteine <=> L-Methionine. S-Methyl-L-methionine + L-Homocysteine <=> 2 L-Methionine (R11063, EC 2.1.1.10). Catalysed by homocysteine S-methyltransferase: zgc:172121 (128614433).
* UDP-glucose <=> D-Glucose 1-phosphate. UDP-glucose + H2O <=> UMP + D-Glucose 1-phosphate (R00287, EC 3.6.1.9). Catalysed by ectonucleotide pyrophosphatase/phosphodiesterase family member 1/3: 128617917, enpp1.
* Sucrose <=> D-Glucose + D-Fructose. Sucrose + H2O <=> D-Fructose + D-Glucose (R00801, EC 3.2.1.20). Catalysed by maltase-glucoamylase: si; lysosomal alpha-glucosidase: gaa (128599657), gaa2 (128602100); neutral alpha-glucosidase C: ganc (128613016).

Name of this pathway: Metabolic pathways - Ictalurus furcatus (blue catfish)
KEGG pathway ifu01100
